1639.993 (emmamglass/PATHGENN): Benzoate degradation
Organism: Listeria monocytogenes
7 reactions and 11 genes.
The model file names no subsystems; reactions are grouped by the subsystem or pathway that their identifiers have in BiGG, VMH, KEGG or MetaCyc, so a group may be only a fragment of its pathway.
Identifiers like lmt:LMRG_00333 are KEGG genes, often of other species, which seem to stand in for this genome's matching genes.

1. 2,3-dihydroxybenzenesulfonate 2,3-dioxygenase (rxn07602_c), EC 1.13.11.2
   3-Sulfocatechol + H2O + O2 => 2-Hydroxymuconate + 2 H+ + Sulfite  (cytosol)
   Genes: lmt:LMRG_00333

2. 4-oxalocrotonate tautomerase (rxn02788_c), EC 5.3.2.-, 5.3.2.6
   2-Hydroxymuconate <=> 4-Oxalocrotonate  (cytosol)
   Genes: lmo:lmo2564

3. rxn03864 (rxn03864_c), EC 1.1.1.-
   2-Hydroxycyclohexane-1-carboxyl-CoA + NAD => 2-Oxocyclohexane-1-carbonyl-CoA + NADH + H+  (cytosol)
   Genes: mll:B1R94_28025

4. 4-Carboxymuconolactone carboxy-lyase (rxn02483_c), EC 4.1.1.44
   4-Carboxymuconolactone + H+ => CO2 + 3-oxoadipate-enol-lactone  (cytosol)
   Genes: mme:Marme_0104 or rsc:RCFBP_11121 or bss:BSUW23_13035 or dti:Desti_1528

5. 4-Carboxymethylbut-3-en-4-olide enol-lactonohydrolase (rxn02144_c), EC 3.1.1.24
   3-oxoadipate-enol-lactone + H2O <=> 3-Oxoadipate + H+  (cytosol)
   Genes: mfi:DSM1535_1881 or nsp:BMF81_04601 or csg:Cylst_2467

6. 2,3-Dihydroxybenzoate carboxy-lyase (rxn00592_c), EC 4.1.1.46
   2,3-Dihydroxybenzoate + H+ => CO2 + Catechol  (cytosol)
   Genes: psin:CAK95_14285

7. Catechol:oxygen 2,3-oxidoreductase(decyclizing) (rxn00587_c), EC 1.13.11.2
   Catechol + O2 => 2-Hydroxymuconic semialdehyde + H+  (cytosol)
   Genes: lmt:LMRG_00333

Genes: lmt:LMRG_00333, mll:B1R94_28025, mfi:DSM1535_1881, nsp:BMF81_04601, csg:Cylst_2467, mme:Marme_0104, rsc:RCFBP_11121, bss:BSUW23_13035, dti:Desti_1528, lmo:lmo2564, psin:CAK95_14285